De Novo Triacylglycerol Biosynthesis TG(18:2(9Z,12Z)/18:2(9Z,12Z)/22:5(4Z,7Z,10Z,13Z,16Z)) (SMP0066642, PW067652)

Organism: Mus musculus
Category: Metabolic

Description:
A triglyceride (TG, triacylglycerol, TAG, or triacylglyceride) is an ester derived from glycerol and three fatty acids. Triglycerides are the main constituents of body fat in humans and other animals, as well as vegetable fat. They are also present in the blood to enable the bidirectional transference of adipose fat and blood glucose from the liver, and are a major component of human skin oils (Wikipedia). De novo biosynthesis of triglycerides is also known as the phosphatidic acid pathway, and it is mainly associated with the liver and adipose tissue. All membrane-localized enzymes are coloured dark green in the image. First, dihydroxyacetone phosphate (or glycerone phosphate) from glycolysis is used by the cytosolic enzyme glycerol-3-phosphate dehydrogenase [NAD(+)] to synthesize sn-glycerol 3-phosphate. Second, the mitochondrial outer membrane enzyme glycerol-3-phosphate acyltransferase esterifies an acyl-group to the sn-1 position of sn-glycerol 3-phosphate to form 1-acyl-sn-glycerol 3-phosphate (lysophosphatidic acid or LPA). The next three steps are localized to the endoplasmic reticulum membrane. The enzyme 1-acyl-sn-glycerol-3-phosphate acyltransferase converts LPA into phosphatidic acid (1,2-diacyl-sn-glycerol 3-phosphate) by esterifying an acyl-group to the sn-2 position of the glycerol backbone. Next, magnesium-dependent phosphatidate phosphatase catalyzes the conversion of phosphatidic acid into diacylglycerol. Last, the enzyme diacylglycerol O-acyltransferase synthesizes triacylglycerol from diacylglycerol and a fatty acyl-CoA.

Reactions and transport:
1. NADH + Dihydroxyacetone phosphate + Hydrogen Ion => NAD + Glycerol 3-phosphate; catalysed by Glycerol-3-phosphate dehydrogenase [NAD(+)], cytoplasmic (Gpd1)
2. Linoleoyl-CoA + Glycerol 3-phosphate => Coenzyme A + LPA(18:2(9Z,12Z)/0:0); catalysed by Glycerol-3-phosphate acyltransferase 1, mitochondrial (Gpam)
3. Transport: LPA(18:2(9Z,12Z)/0:0) [Mitochondrial Outer Membrane] => LPA(18:2(9Z,12Z)/0:0) [Endoplasmic Reticulum Membrane]
4. Linoleoyl-CoA + LPA(18:2(9Z,12Z)/0:0) => Coenzyme A + PA(18:2(9Z,12Z)/18:2(9Z,12Z)); catalysed by 1-acyl-sn-glycerol-3-phosphate acyltransferase beta (Agpat2)
5. Water + PA(18:2(9Z,12Z)/18:2(9Z,12Z)) => DG(18:2(9Z,12Z)/18:2(9Z,12Z)/0:0) + Phosphate; catalysed by Phosphatidate phosphatase LPIN1 (Lpin1)
6. DG(18:2(9Z,12Z)/18:2(9Z,12Z)/0:0) + Osbondoyl-CoA => Coenzyme A + TG(18:2(9Z,12Z)/18:2(9Z,12Z)/22:5(4Z,7Z,10Z,13Z,16Z)); catalysed by Diacylglycerol O-acyltransferase 1 (Dgat1)

Linked pathways:
Glycolysis via Dihydroxyacetone phosphate

Proteins:
Diacylglycerol O-acyltransferase 1 (Dgat1, Q9Z2A7); Glycerol-3-phosphate acyltransferase 1, mitochondrial (Gpam, Q61586); Phosphatidate phosphatase LPIN1 (Lpin1, Q91ZP3); 1-acyl-sn-glycerol-3-phosphate acyltransferase beta (Agpat2, Q8K3K7); Glycerol-3-phosphate dehydrogenase [NAD(+)], cytoplasmic (Gpd1, P13707)

Metabolites:
Coenzyme A; DG(18:2(9Z,12Z)/18:2(9Z,12Z)/0:0); Dihydroxyacetone phosphate; Glycerol 3-phosphate; Hydrogen Ion; LPA(18:2(9Z,12Z)/0:0); Linoleoyl-CoA; NAD; NADH; Osbondoyl-CoA; PA(18:2(9Z,12Z)/18:2(9Z,12Z)); Phosphate; TG(18:2(9Z,12Z)/18:2(9Z,12Z)/22:5(4Z,7Z,10Z,13Z,16Z)); Water